Pathway: Alanine, aspartate and glutamate metabolism - Ligilactobacillus salivarius JCM1046
KEGG pathway lsj00250
Organism: Ligilactobacillus salivarius JCM1046 (Prokaryotes > Bacteria > Bacilli > Ligilactobacillus)
The steps and any description are KEGG's general ones. This genome's genes are matched to them by orthology.
Class: Metabolism > Amino acid metabolism

Reactions
- Succinate semialdehyde => Succinate. Succinate semialdehyde + NAD+ + H2O <=> Succinate + NADH + H+ (R00713, EC 1.2.1.16). Catalysed by succinate-semialdehyde dehydrogenase / glutarate-semialdehyde dehydrogenase: LSJ_1287c.
- Succinate semialdehyde => Succinate. Succinate semialdehyde + NADP+ + H2O <=> Succinate + NADPH + H+ (R00714, EC 1.2.1.16, 1.2.1.79). Catalysed by succinate-semialdehyde dehydrogenase / glutarate-semialdehyde dehydrogenase: LSJ_1287c.
- L-Glutamate <=> Ammonia + 2-Oxoglutarate. L-Glutamate + NADP+ + H2O <=> 2-Oxoglutarate + Ammonia + NADPH + H+ (R00248, EC 1.4.1.4). Catalysed by glutamate dehydrogenase (NADP+): gdhA (LSJ_1286c).
- L-Glutamate => L-Glutamine. ATP + L-Glutamate + Ammonia <=> ADP + Orthophosphate + L-Glutamine (R00253, EC 6.3.1.2). Catalysed by glutamine synthetase: glnA (LSJ_0603).
- L-Glutamine => Ammonia + L-Glutamate. L-Glutamine + H2O <=> L-Glutamate + Ammonia (R00256, EC 3.5.1.2, 6.3.5.5). Catalysed by carbamoyl-phosphate synthase large subunit: carB (LSJ_0236); carbamoyl-phosphate synthase small subunit: carA (LSJ_0235), carA (LSJ_0844); phosphoribosylformylglycinamidine synthase subunit PurQ / glutaminase: purQ (LSJ_0715).
- L-Glutamine => Carbamoyl phosphate. 2 ATP + L-Glutamine + HCO3- + H2O <=> 2 ADP + Orthophosphate + L-Glutamate + Carbamoyl phosphate (R00575, EC 6.3.5.5). Catalysed by carbamoyl-phosphate synthase large subunit: carB; carbamoyl-phosphate synthase small subunit: carA.
- 2-Oxoglutaramate => 2-Oxoglutarate. 2-Oxoglutaramate + H2O <=> 2-Oxoglutarate + Ammonia (R00269, EC 3.5.1.3). Catalysed by omega-amidase: LSJ_2182c.
- L-Glutamine => D-Glucosamine 6-phosphate. L-Glutamine + D-Fructose 6-phosphate <=> L-Glutamate + D-Glucosamine 6-phosphate (R00768, EC 2.6.1.16). Catalysed by glutamine---fructose-6-phosphate transaminase (isomerizing): glmS (LSJ_1685c).
- L-Glutamine => 5-Phosphoribosylamine. 5-Phosphoribosylamine + Diphosphate + L-Glutamate <=> L-Glutamine + 5-Phospho-alpha-D-ribose 1-diphosphate + H2O (R01072, EC 2.4.2.14). Catalysed by amidophosphoribosyltransferase: purF (LSJ_0717).
- 2-Oxosuccinamate => Oxaloacetate. 2-Oxosuccinamate + H2O <=> Oxaloacetate + Ammonia (R00348, EC 3.5.1.3). Catalysed by omega-amidase: LSJ_2182c.
- L-Aspartate => L-Asparagine. ATP + L-Aspartate + Ammonia <=> AMP + Diphosphate + L-Asparagine (R00483, EC 6.3.1.1). Catalysed by aspartate--ammonia ligase: asnA (LSJ_1020c).
- L-Asparagine => L-Aspartate. L-Asparagine + H2O <=> L-Aspartate + Ammonia (R00485, EC 3.5.1.1). Catalysed by L-asparaginase: ansB (LSJ_1198).
- L-Aspartate <=> D-Aspartate (R00491, EC 5.1.1.13). Catalysed by aspartate racemase: racX (LSJ_0021).
- L-Aspartate <=> L-Asparagine. ATP + L-Aspartate + L-Glutamine + H2O <=> AMP + Diphosphate + L-Asparagine + L-Glutamate (R00578, EC 6.3.5.4). Catalysed by asparagine synthase (glutamine-hydrolysing): asnB (LSJ_0014).
- L-Aspartate => N6-(1,2-Dicarboxyethyl)-AMP. GTP + IMP + L-Aspartate <=> GDP + Orthophosphate + N6-(1,2-Dicarboxyethyl)-AMP (R01135, EC 6.3.4.4). Catalysed by adenylosuccinate synthase: purA (LSJ_1769c).
- N6-(1,2-Dicarboxyethyl)-AMP => Fumarate. N6-(1,2-Dicarboxyethyl)-AMP <=> Fumarate + AMP (R01083, EC 4.3.2.2). Catalysed by adenylosuccinate lyase: purB (LSJ_0565).
- L-Aspartate => N-Carbamoyl-L-aspartate. Carbamoyl phosphate + L-Aspartate <=> Orthophosphate + N-Carbamoyl-L-aspartate (R01397, EC 2.1.3.2). Catalysed by aspartate carbamoyltransferase catalytic subunit: pyrB (LSJ_0233).
- L-Aspartate => N-(L-Arginino)succinate. ATP + L-Citrulline + L-Aspartate <=> AMP + Diphosphate + N-(L-Arginino)succinate (R01954, EC 6.3.4.5). Catalysed by argininosuccinate synthase: argG (LSJ_0286c), LSJ_0790.
- N-(L-Arginino)succinate => Fumarate. N-(L-Arginino)succinate <=> Fumarate + L-Arginine (R01086, EC 4.3.2.1). Catalysed by argininosuccinate lyase: LSJ_0285c.

Compounds on the reference map, across all species
Ammonia; Pyruvate; L-Glutamate; 2-Oxoglutarate; Oxaloacetate; L-Alanine; Succinate; L-Aspartate; L-Glutamine; Fumarate; L-Asparagine; Citrate; Carbamoyl phosphate; Succinate semialdehyde; 4-Aminobutanoate; D-Glucosamine 6-phosphate; D-Aspartate; N-Carbamoyl-L-aspartate; 2-Oxoglutaramate; N-Acetyl-L-aspartate; 2-Oxosuccinamate; 5-Phosphoribosylamine; N-(L-Arginino)succinate; N6-(1,2-Dicarboxyethyl)-AMP; (S)-1-Pyrroline-5-carboxylate; N-Acetylaspartylglutamate; beta-Citryl-L-glutamate; N-Acetylaspartylglutamylglutamate

Related pathways
- Glycolysis / Gluconeogenesis; Citrate cycle (TCA cycle); Arginine biosynthesis; Purine metabolism; Pyrimidine metabolism; Glycine, serine and threonine metabolism; Monobactam biosynthesis; Lysine biosynthesis; Arginine and proline metabolism; Cyanoamino acid metabolism; D-Amino acid metabolism; Glutathione metabolism; Amino sugar and nucleotide sugar metabolism; Pyruvate metabolism; Glyoxylate and dicarboxylate metabolism; Butanoate metabolism; C5-Branched dibasic acid metabolism; Nicotinate and nicotinamide metabolism; Pantothenate and CoA biosynthesis; Nitrogen metabolism
